Nostoc-punctiforme (paromita98/RECONSTRUCTION-OF-GENOME-SCALE-METABOLIC-MODEL): PWY1ZNC-1
Organism: Nostoc punctiforme
7 reactions and 3 genes.

- ATP + Sulfate <=> PPi + APS in the cytosol. ATP:sulfate adenylyltransferase (EC 2.7.7.4), encoded by NC_010628_1_6725392_6726510.
- ATP + APS => H+ + ADP + 3-phosphoadenylylsulfate in the cytosol. ATP:adenylylsulfate 3'-phosphotransferase (EC 2.7.1.25), encoded by NC_010628_1_5804435_5803923.
- 3-phosphoadenylylsulfate + trdrd => H+ + Adenosine 3-5-bisphosphate + Sulfite + trdox in the cytosol. adenosine 3',5'-bisphosphate,sulfite:oxidized-thioredoxin oxidoreductase (3'-phosphoadenosine-5'-phosphosulfate -forming) (EC 1.8.4.8), no gene assigned.
- 6 H+ + Sulfite + 6 Reducedferredoxin => 3 H2O + H2S + 6 Oxidizedferredoxin in the cytosol. sulphite reductase (EC 1.8.7.1), encoded by NC_010628_1_1882445_1880916.
- 3-phosphoadenylylsulfate + glutaredoxin (reduced) => H+ + Adenosine 3-5-bisphosphate + Sulfite + glutaredoxin (oxidized) in the cytosol. phosphoadenylyl-sulfate reductase (glutaredoxin) (EC 1.8.4.8), no gene assigned.
- ATP + Selenate => PPi + H+ + Adenylylselenate in the cytosol. ATP:selenate adenylyltransferase (EC 2.7.7.4), encoded by NC_010628_1_6725392_6726510.
- ATP + Adenylylselenate => H+ + ADP + 3'-Phosphoadenylylselenate in the cytosol. ATP:adenylylsulfate 3'-phosphotransferase (EC 2.7.1.25), encoded by NC_010628_1_5804435_5803923.